One subsystem of AGORA2 Enterococcus faecium E1578, a genome-scale metabolic model of Enterococcus faecium E1578, version 2.01: 18 reactions and 19 genes.

- Acetaldehyde + CoA + NAD+ <-> Acetyl-CoA + H+ + NADH in the cytosol. acetaldehyde dehydrogenase (acetylating) (EC 1.2.1.10), encoded by OIC_RS06925. MetaNetX MNXR353.
- Acetyl-CoA + Carboxybiotin-carboxyl-carrier protein -> Holocarboxylase (biotin covalent bound to Lys residue of apoC) + Malonyl-CoA in the cytosol. Acetyl-CoA:carbon-dioxide ligase (ADP-forming) (EC 6.4.1.2), encoded by OIC_RS14300 and OIC_RS14295. MetaNetX MNXR48676.
- Acetyl-CoA + CO2 + Reduced ferredoxin <-> CoA + Oxidized ferredoxin + H+ + Pyruvate in the cytosol. Pyruvate-flavodoxin oxidoreductase (EC 1.2.7.-) (EC 1.2.7.1), encoded by OIC_RS10810. MetaNetX MNXR84837.
- D-lactate + NAD+ <-> H+ + NADH + Pyruvate in the cytosol. D-Lactate Dehydrogenase (EC 1.1.1.28), encoded by OIC_RS13240. Rhea 16372; KEGG R00704; MetaNetX MNXR101037.
- CoA + Pyruvate -> Acetyl-CoA + Formate in the cytosol. pyruvate formate lyase (EC 2.3.1.54), encoded by OIC_RS13390 or OIC_RS13385. MetaNetX MNXR4175.
- Acetyl-CoA + phosphate <-> Acetyl phosphate + CoA in the cytosol. phosphotransacetylase (EC 2.3.1.8), encoded by OIC_RS08805. MetaNetX MNXR4502.
- Acetate + ATP <-> Acetyl phosphate + ADP in the cytosol. acetate kinase (EC 2.7.2.1), encoded by OIC_RS16620. MetaNetX MNXR390.
- H+ + O2 + phosphate + Pyruvate -> Acetyl phosphate + CO2 + Hydrogen peroxide in the cytosol. pyruvate oxidase (EC 1.2.3.3), encoded by OIC_RS06030. MetaNetX MNXR4372.
- D-Glyceraldehyde + H+ + NADH <-> Glycerol + NAD+ in the cytosol. alcohol dehydrogenase (glycerol) (EC 1.1.1.1), encoded by OIC_RS06925 or OIC_RS15805. MetaNetX MNXR68334.
- glycerone + Phosphoenolpyruvate -> Dihydroxyacetone phosphate + Pyruvate in the cytosol. Dihydroxyacetone phosphotransferase (EC 2.7.1.121), encoded by OIC_RS07590 or OIC_RS07590 or OIC_RS07600 or OIC_RS07595. MetaNetX MNXR1539.
- Dihydroxyacetone phosphate -> methylglyoxal + phosphate in the cytosol. Methylglyoxal Synthase (EC 4.2.3.3), encoded by OIC_RS15675. Rhea 17940; KEGG R01016; MetaNetX MNXR101551.
- Reduced glutathione + methylglyoxal -> (R)-S-lactoylglutathionate(1-) in the cytosol. Lactoylglutathione Lyase (EC 4.4.1.5), encoded by OIC_RS09200. Rhea 19072; KEGG R02530; MetaNetX MNXR100355.
- H2O + (R)-S-lactoylglutathionate(1-) -> Reduced glutathione + H+ + D-lactate in the cytosol. Hydroxyacylglutathione Hydrolase (EC 3.1.2.6), encoded by OIC_RS12895. Rhea 25248; KEGG R01736; MetaNetX MNXR100353.
- 2 Ferricytochrome c + D-lactate -> 2 Ferrocytochrome C + 2 H+ + Pyruvate in the cytosol. D-Lactate dehydrogenase irreversible (EC 1.1.2.4, 1.1.2.5), encoded by OIC_RS13240. MetaNetX MNXR68632.
- D-lactate + Ubiquinone-8 -> Pyruvate + Ubiquinol-8 in the cytosol. D-lactate dehydrogenase (EC 1.1.2.4), encoded by OIC_RS13240. MetaNetX MNXR69308.
- 2 Ferricytochrome c + L-lactate -> 2 Ferrocytochrome C + 2 H+ + Pyruvate in the cytosol. L-Lactate dehydrogenase, irreversible, encoded by OIC_RS17415 or OIC_RS12260.
- L-lactate + Ubiquinone-8 -> Pyruvate + Ubiquinol-8 in the cytosol. L-Lactate dehydrogenase (ubiquinone) (EC 1.1.2.3), encoded by OIC_RS17415 or OIC_RS12260. MetaNetX MNXR55668.
- L-lactate + Menaquinone 8 -> Menaquinol 8 + Pyruvate in the cytosol. L-Lactate dehydrogenase (menaquinone) (EC 1.1.2.3), encoded by OIC_RS12260 or OIC_RS17415. MetaNetX MNXR69304.

Subsystem: Pyruvate metabolism